SRR9220012.asm1 (Gibbons-Lab/2021_microbiome_course_data): Glutathione metabolism
Organism: an organism or community that the file does not name
3 reactions and 4 genes.
The model file names no subsystems; reactions are grouped by the subsystem or pathway that their identifiers have in BiGG, VMH, KEGG or MetaCyc, so a group may be only a fragment of its pathway.

1. Glutathione peroxidase (GTHPe), EC 1.11.1.9
   2 Reduced glutathione + Hydrogen peroxide => Oxidized glutathione + 2 H2O  (extracellular space)
   Genes: k141_42_259

2. Glutathione peridoxase (GTHPi), EC 1.11.1.9
   2 Reduced glutathione + Hydrogen peroxide => Oxidized glutathione + 2 H2O  (cytosol)
   Genes: k141_42_259 or k141_42_315 or k141_49_26

3. Glutathione hydralase (periplasmic) (GTHRDH_syn), EC 3.4.19.13
   Reduced glutathione + H2O => Cys Gly + L-Glutamate  (cytosol)
   Genes: k141_26_89

Genes: k141_42_259, k141_42_315, k141_49_26, k141_26_89